A KEGG organism pathway
Organism: Mycobacterium tuberculosis HKBS1 (Prokaryotes > Bacteria > Actinomycetota > Mycobacterium)
Derived from the reference map by orthology, which does not show that the pathway is active here.

Reactions
  Succinate + Quinone => Fumarate + Hydroquinone. Quinone + Succinate <=> Hydroquinone + Fumarate (R02164, EC 1.3.5.1). Catalysed by succinate dehydrogenase flavoprotein subunit: HKBS1_0265, sdhA (HKBS1_3508); succinate dehydrogenase iron-sulfur subunit: HKBS1_0264, sdhB (HKBS1_3509); succinate dehydrogenase cytochrome b subunit: sdhC (HKBS1_3506); succinate dehydrogenase membrane anchor subunit: sdhD (HKBS1_3507); succinate dehydrogenase flavoprotein subunit: frdA (HKBS1_1659); succinate dehydrogenase iron-sulfur subunit: frdB (HKBS1_1660); succinate dehydrogenase subunit C: frdC (HKBS1_1661); succinate dehydrogenase subunit D: frdD (HKBS1_1662).
  Ubiquinone + NADH + H+ => Ubiquinol + NAD+. Ubiquinone + NADH + H+ + 4 H+ <=> Ubiquinol + NAD+ + 4 H+ (R11945, EC 7.1.1.2). Catalysed by NADH-quinone oxidoreductase subunit A: nuoA (HKBS1_3320); NADH-quinone oxidoreductase subunit B: nuoB (HKBS1_3321); NADH-quinone oxidoreductase subunit C: nuoC (HKBS1_3322); NADH-quinone oxidoreductase subunit D: nuoD (HKBS1_3323); NADH-quinone oxidoreductase subunit E: nuoE (HKBS1_3324); NADH-quinone oxidoreductase subunit F: nuoF (HKBS1_3325); NADH-quinone oxidoreductase subunit G: nuoG (HKBS1_3326); NADH-quinone oxidoreductase subunit H: nuoH (HKBS1_3327); NADH-quinone oxidoreductase subunit I: nuoI (HKBS1_3328); NADH-quinone oxidoreductase subunit J: nuoJ (HKBS1_3329); NADH-quinone oxidoreductase subunit K: nuoK (HKBS1_3330); NADH-quinone oxidoreductase subunit L: nuoL (HKBS1_3331); NADH-quinone oxidoreductase subunit M: nuoM (HKBS1_3332); NADH-quinone oxidoreductase subunit N: nuoN (HKBS1_3333).

Other genes on the map
  ndhA (HKBS1_0407): membrane NADH dehydrogenase [K03885; EC 1.6.5.9]
  HKBS1_1905: putative dehydrogenase [K03885; EC 1.6.5.9]
  ndh (HKBS1_1947): NADH dehydrogenase Ndh [K03885; EC 1.6.5.9]
  qcrA (HKBS1_2321): putative iron-sulfur protein [K03890; EC 7.1.1.8]
  qcrB (HKBS1_2322): ubiquinol-cytochrome C reductase QcrB [K03891; EC 7.1.1.8]
  qcrC (HKBS1_2320): cytochrome c family protein [K03889; EC 7.1.1.8]
  ctaB (HKBS1_1549): protoheme IX farnesyltransferase [K02257; EC 2.5.1.141]
  HKBS1_2325: putative integral membrane protein [K27109; EC 7.1.1.9]
  ctaE (HKBS1_2319): cytochrome c oxidase subunit III [K02276; EC 7.1.1.9]
  ctaD (HKBS1_3209): cytochrome c oxidase subunit I [K02274; EC 7.1.1.9]
  ctaC (HKBS1_2326): cytochrome c oxidase subunit II [K02275; EC 7.1.1.9]
  HKBS1_1554: antibiotic ABC transporter permease [K02259; EC 1.17.99.9]
  cydA (HKBS1_1716): cytochrome d ubiquinol oxidase subunit I [K00425; EC 7.1.1.7]
  cydB (HKBS1_1715): cytochrome d ubiquinol oxidase subunit II [K00426; EC 7.1.1.7]
  atpA (HKBS1_1393): F0F1 ATP synthase subunit alpha [K02111; EC 7.1.2.2, 7.2.2.1]
  atpD (HKBS1_1395): F0F1 ATP synthase subunit beta [K02112; EC 7.1.2.2, 7.2.2.1]
  atpG (HKBS1_1394): F0F1 ATP synthase subunit gamma [K02115]
  atpH (HKBS1_1392): F0F1 ATP synthase subunit delta [K02109, K02113]
  atpC (HKBS1_1396): F0F1 ATP synthase subunit epsilon [K02114]
  atpB (HKBS1_1389): F0F1 ATP synthase subunit A [K02108]
  atpF (HKBS1_1391): F0F1 ATP synthase subunit B [K02109]
  atpE (HKBS1_1390): F0F1 ATP synthase subunit C [K02110]
  ppa (HKBS1_3841): inorganic pyrophosphatase [K01507; EC 3.6.1.1]
  ppk (HKBS1_3141): polyphosphate kinase [K00937; EC 2.7.4.1]
  pvdS (HKBS1_3419): putative RNA polymerase sigma factor [K22468; EC 2.7.4.34]

This pathway is Oxidative phosphorylation - Mycobacterium tuberculosis HKBS1.
KEGG pathway mtq00190
Class: Metabolism > Energy metabolism

Modules complete in this genome
  Fumarate reductase, prokaryotes (M00150)
  NADH:quinone oxidoreductase, prokaryotes (M00144)
  Succinate dehydrogenase, prokaryotes (M00149)
  Cytochrome bc1 complex respiratory unit (M00151)
  Cytochrome c oxidase, prokaryotes (M00155)
  F-type ATPase, prokaryotes and chloroplasts (M00157)
